# Cysteine and methionine metabolism - Burkholderia pseudomallei A79A
KEGG pathway bpso00270
Organism: Burkholderia pseudomallei A79A (Prokaryotes > Bacteria > Betaproteobacteria > Burkholderia)
Projected from a reference pathway through KEGG orthologs, so not all of it need apply to this organism.
Class: Metabolism > Amino acid metabolism

Cysteine and methionine are sulfur-containing amino acids. Cysteine is synthesized from serine through different pathways in different organism groups. In bacteria and plants, cysteine is converted from serine (via acetylserine) by transfer of hydrogen sulfide. In animals, methionine-derived homocysteine is used as sulfur source and its condensation product with serine (cystathionine) is converted to cysteine. Cysteine is metabolized to pyruvate in multiple routes. Methionine is an essential amino acid, which animals cannot synthesize. In bacteria and plants, methionine is synthesized from aspartate. S-Adenosylmethionine (SAM), synthesized from methionine and ATP, is a methyl group donor in many important transfer reactions including DNA methylation for regulation of gene expression. SAM may also be used to regenerate methionine in the methionine salvage pathway.

Cysteine biosynthesis, serine => cysteine (module M00021, complete in this genome)
1. L-Serine <=> O-Acetyl-L-serine. L-Serine + Acetyl-CoA <=> O-Acetyl-L-serine + CoA (R00586, EC 2.3.1.30). Catalysed by serine O-acetyltransferase: X996_5103, cysE (X996_1918), X996_4558.
2. O-Acetyl-L-serine + Hydrogen sulfide => L-Cysteine. O-Acetyl-L-serine + Hydrogen sulfide <=> L-Cysteine + Acetate (R00897, EC 2.5.1.47). Catalysed by cysteine synthase: X996_4287.

Methionine biosynthesis, aspartate => homoserine => methionine (module M00017, partly present)
1. L-Aspartate => 4-Phospho-L-aspartate. ATP + L-Aspartate <=> ADP + 4-Phospho-L-aspartate (R00480, EC 2.7.2.4). Catalysed by aspartate kinase: X996_1927.
2. 4-Phospho-L-aspartate => L-Aspartate 4-semialdehyde. L-Aspartate 4-semialdehyde + Orthophosphate + NADP+ <=> 4-Phospho-L-aspartate + NADPH + H+ (R02291, EC 1.2.1.11). Catalysed by aspartate-semialdehyde dehydrogenase: asd (X996_5844).
3. L-Aspartate 4-semialdehyde <=> L-Homoserine. L-Homoserine + NAD+ <=> L-Aspartate 4-semialdehyde + NADH + H+ (R01773, EC 1.1.1.3). Catalysed by homoserine dehydrogenase: X996_2183. Alternatively: L-Homoserine + NADP+ <=> L-Aspartate 4-semialdehyde + NADPH + H+ (R01775, EC 1.1.1.3). Catalysed by homoserine dehydrogenase: X996_2183.
4. L-Homoserine <=> O-Succinyl-L-homoserine. Succinyl-CoA + L-Homoserine <=> CoA + O-Succinyl-L-homoserine (R01777, EC 2.3.1.46). Catalysed by homoserine O-acetyltransferase/O-succinyltransferase: metX (X996_515).
5. O-Succinyl-L-homoserine => L-Cystathionine. Reaction R03260. No gene is listed for this step.
6. From the product of step 3: L-Homoserine => O-Phospho-L-homoserine. Reaction R01771. No gene is listed for this step.
7. O-Phospho-L-homoserine => L-Cystathionine. Reaction R13363. No gene is listed for this step.
8. L-Cystathionine => L-Homocysteine. L-Cystathionine + H2O <=> L-Homocysteine + Ammonia + Pyruvate (R01286, EC 4.4.1.13). Catalysed by cysteine-S-conjugate beta-lyase: metC (X996_2249).
9. L-Homocysteine => L-Methionine. 5-Methyltetrahydrofolate + L-Homocysteine <=> Tetrahydrofolate + L-Methionine (R00946, EC 2.1.1.13). Catalysed by 5-methyltetrahydrofolate--homocysteine methyltransferase: X996_292, metH (X996_293). Alternatively: 5-Methyltetrahydropteroyltri-L-glutamate + L-Homocysteine <=> Tetrahydropteroyltri-L-glutamate + L-Methionine (R04405, EC 2.1.1.14). Catalysed by 5-methyltetrahydropteroyltriglutamate--homocysteine methyltransferase: metE (X996_1611).

Methionine degradation (module M00035, partly present)
1. L-Methionine => S-Adenosyl-L-methionine. Orthophosphate + Diphosphate + S-Adenosyl-L-methionine <=> ATP + L-Methionine + H2O (R00177, EC 2.5.1.6). Catalysed by S-adenosylmethionine synthetase: metK (X996_499).
2. S-Adenosyl-L-methionine => S-Adenosyl-L-homocysteine. Reaction R04858. No gene is listed for this step.
3. S-Adenosyl-L-homocysteine => L-Homocysteine. S-Adenosyl-L-homocysteine + H2O <=> Adenosine + L-Homocysteine (R00192, EC 3.13.2.1). Catalysed by adenosylhomocysteinase: ahcY (X996_824).
4. L-Serine + L-Homocysteine => L-Cystathionine. Reaction R01290. No gene is listed for this step.

Further reactions
* S-Adenosylmethioninamine => 5'-Methylthioadenosine. S-Adenosylmethioninamine + Putrescine <=> 5'-Methylthioadenosine + Spermidine (R01920, EC 2.5.1.16). Catalysed by spermidine synthase: X996_1201, X996_4353.
* 5'-Methylthioadenosine => 5-Methylthio-D-ribose. 5'-Methylthioadenosine + H2O <=> Adenine + 5-Methylthio-D-ribose (R01401, EC 3.2.2.9). Catalysed by adenosylhomocysteine nucleosidase: mtnN (X996_2703).
* 5'-Methylthioadenosine => S-Methyl-5-thio-D-ribose 1-phosphate. 5'-Methylthioadenosine + Orthophosphate <=> Adenine + S-Methyl-5-thio-D-ribose 1-phosphate (R01402, EC 2.4.2.28). Catalysed by purine-nucleoside/S-methyl-5'-thioadenosine phosphorylase / adenosine deaminase: X996_2239.
* 4-Methylthio-2-oxobutanoic acid => L-Methionine. 4-Methylthio-2-oxobutanoic acid + L-Glutamate <=> L-Methionine + 2-Oxoglutarate (R07396, EC 2.6.1.57). Catalysed by aromatic-amino-acid transaminase: X996_4753, tyrB (X996_4040), tyrB (X996_5306).
* S-Adenosyl-L-homocysteine => S-Ribosyl-L-homocysteine. S-Adenosyl-L-homocysteine + H2O <=> S-Ribosyl-L-homocysteine + Adenine (R00194, EC 3.2.2.9). Catalysed by adenosylhomocysteine nucleosidase: mtnN.
* L-Methionine => Methanethiol. L-Methionine + H2O <=> Methanethiol + Ammonia + 2-Oxobutanoate (R00654, EC 4.4.1.11). Catalysed by methionine-gamma-lyase: X996_4149.
* Methanethiol => L-Methionine. O-Acetyl-L-homoserine + Methanethiol <=> L-Methionine + Acetate (R00651, EC 2.5.1.49). Catalysed by O-acetylhomoserine (thiol)-lyase: X996_4940.
* S-Adenosyl-L-methionine => N-Acyl-L-homoserine lactone + 5'-Methylthioadenosine. Acyl-[acyl-carrier protein] + S-Adenosyl-L-methionine <=> Acyl-carrier protein + 5'-Methylthioadenosine + N-Acyl-L-homoserine lactone (R08940, EC 2.3.1.184). Catalysed by acyl homoserine lactone synthase: X996_4121, X996_4384; acyl homoserine lactone synthase: X996_3489.
* L-Homoserine => O-Acetyl-L-homoserine. Acetyl-CoA + L-Homoserine <=> CoA + O-Acetyl-L-homoserine (R01776, EC 2.3.1.31). Catalysed by homoserine O-acetyltransferase/O-succinyltransferase: metX.
* O-Acetyl-L-homoserine => L-Homocysteine. O-Acetyl-L-homoserine + Hydrogen sulfide <=> L-Homocysteine + Acetate (R01287, EC 2.5.1.49). Catalysed by O-acetylhomoserine (thiol)-lyase: X996_4940.
* O-Acetyl-L-homoserine => L-Homocysteine. O-Acetyl-L-homoserine + Thiosulfate + Thioredoxin + H+ <=> L-Homocysteine + Sulfite + Thioredoxin disulfide + Acetate (R02026). Catalysed by O-acetylhomoserine (thiol)-lyase: X996_4940.
* 2-Oxobutanoate <=> (S)-2-Aminobutanoate. (S)-2-Aminobutanoate + 2-Oxoglutarate <=> 2-Oxobutanoate + L-Glutamate (R10991, EC 2.6.1.42). Catalysed by branched-chain amino acid aminotransferase: ilvE (X996_3410), ilvE (X996_5726).
* (S)-2-Aminobutanoate => gamma-L-Glutamyl-L-2-aminobutyrate. ATP + L-Glutamate + (S)-2-Aminobutanoate <=> ADP + Orthophosphate + gamma-L-Glutamyl-L-2-aminobutyrate (R10993, EC 6.3.2.2). Catalysed by glutamate---cysteine ligase: gshA (X996_242), gshA (X996_569).
* gamma-L-Glutamyl-L-2-aminobutyrate => Ophthalmate. ATP + gamma-L-Glutamyl-L-2-aminobutyrate + Glycine <=> ADP + Orthophosphate + Ophthalmate (R10994, EC 6.3.2.3). Catalysed by glutathione synthase: gshB (X996_241).
* O-Succinyl-L-homoserine => L-Homocysteine. O-Succinyl-L-homoserine + Hydrogen sulfide <=> L-Homocysteine + Succinate (R01288, EC 2.5.1.-). Catalysed by O-succinylhomoserine sulfhydrylase: metZ (X996_5856).
* L-Cysteine <=> Pyruvate. L-Cysteine + H2O <=> Hydrogen sulfide + Pyruvate + Ammonia (R00782, EC 4.4.1.13). Catalysed by cysteine-S-conjugate beta-lyase: metC.
* Mercaptopyruvate => Pyruvate. Mercaptopyruvate + Thioredoxin <=> Hydrogen sulfide + Pyruvate + Thioredoxin disulfide (R03105, EC 2.8.1.2). Catalysed by thiosulfate/3-mercaptopyruvate sulfurtransferase: X996_5774.
* D-Cysteine => Pyruvate. D-Cysteine + H2O <=> Hydrogen sulfide + Ammonia + Pyruvate (R01874, EC 4.4.1.15). Catalysed by D-cysteine desulfhydrase: X996_1548, X996_4394.
* L-Cystine => Thiocysteine. L-Cystine + H2O <=> Pyruvate + Ammonia + Thiocysteine (R02408, EC 4.4.1.13). Catalysed by cysteine-S-conjugate beta-lyase: metC.
* L-Serine => Dehydroalanine. L-Serine <=> Dehydroalanine + H2O (R00590, EC 4.3.1.17). Catalysed by L-serine dehydratase: X996_746, X996_3694.
* O-Phospho-L-serine <=> 3-Phosphonooxypyruvate. O-Phospho-L-serine + 2-Oxoglutarate <=> 3-Phosphonooxypyruvate + L-Glutamate (R04173, EC 2.6.1.52). Catalysed by phosphoserine aminotransferase: serC (X996_1637), serC (X996_1948).
* 3-Phosphonooxypyruvate <=> 3-Phospho-D-glycerate. 3-Phospho-D-glycerate + NAD+ <=> 3-Phosphonooxypyruvate + NADH + H+ (R01513, EC 1.1.1.95). Catalysed by D-3-phosphoglycerate dehydrogenase / 2-oxoglutarate reductase: X996_549, X996_2961.
* O-Phospho-L-serine => L-Cysteine. O-Phospho-L-serine + Hydrogen sulfide <=> L-Cysteine + Orthophosphate (R07274, EC 2.5.1.47). Catalysed by cysteine synthase: X996_4287.
* O-Phospho-L-serine => S-Sulfo-L-cysteine. O-Phospho-L-serine + Thiosulfate <=> S-Sulfo-L-cysteine + Orthophosphate (R12092, EC 2.8.5.1). Catalysed by S-sulfo-L-cysteine synthase (3-phospho-L-serine-dependent): X996_2431.
* 1-Aminocyclopropane-1-carboxylate => 2-Oxobutanoate. 1-Aminocyclopropane-1-carboxylate + H2O <=> 2-Oxobutanoate + Ammonia (R00997, EC 3.5.99.7). Catalysed by 1-aminocyclopropane-1-carboxylate deaminase: X996_4536.
* O-Acetyl-L-serine => S-Sulfo-L-cysteine. O-Acetyl-L-serine + Thiosulfate <=> S-Sulfo-L-cysteine + Acetate (R03132, EC 2.5.1.144). Catalysed by S-sulfo-L-cysteine synthase (O-acetyl-L-serine-dependent): cysM (X996_1649).
* L-Methionine S-oxide => L-Methionine. L-Methionine + Thioredoxin disulfide + H2O <=> L-Methionine S-oxide + Thioredoxin (R02025, EC 1.8.4.14). Catalysed by L-methionine (R)-S-oxide reductase: X996_1746.
* (2R)-3-Sulfolactate <=> 3-Sulfopyruvate. (2R)-3-Sulfolactate + NAD+ <=> 3-Sulfopyruvate + NADH + H+ (R07136, EC 1.1.1.37). Catalysed by malate dehydrogenase: mdh (X996_5823).

Compounds on the reference map, across all species
S-Adenosyl-L-methionine; S-Adenosyl-L-homocysteine; Pyruvate; L-Alanine; L-Aspartate; Glutathione; Sulfate; L-Serine; L-Methionine; Sulfite; L-Cysteine; 2-Oxobutanoate; L-Homocysteine; 5'-Methylthioadenosine; 3-Phospho-D-glycerate; L-Homoserine; Hydrogen sulfide; Methanethiol; L-Aspartate 4-semialdehyde; L-Cystine; L-Cysteate; 3-Sulfino-L-alanine; D-Cysteine; Mercaptopyruvate; O-Acetyl-L-serine; O-Phospho-L-serine; O-Acetyl-L-homoserine; O-Succinyl-L-homoserine; S-Adenosylmethioninamine; 4-Methylthio-2-oxobutanoic acid; 1-Aminocyclopropane-1-carboxylate; L-Homocystine; Thiocysteine; Dehydroalanine; L-Cystathionine; (S)-2-Aminobutanoate; L-Methionine S-oxide; 4-Phospho-L-aspartate; 5-Methylthio-D-ribose; N-Formylmethionine; 3-Phosphonooxypyruvate; S-Inosyl-L-homocysteine; S-Ribosyl-L-homocysteine; S-Methyl-5-thio-D-ribose 1-phosphate; S-Methyl-5-thio-D-ribulose 1-phosphate; Nicotianamine; Aminoacyl-L-methionine; S-Glutathionyl-L-cysteine; 3-Sulfinylpyruvate; 3-Sulfopyruvate; 3-Mercaptolactate; S-Sulfo-L-cysteine; Ethylene; 3-(Methylthio)propanoate; Sulfur dioxide; 1-Deoxy-D-xylulose 5-phosphate; HSO3-; (S)-3-Sulfolactate; (2R)-3-Sulfolactate; 1,2-Dihydroxy-5-(methylthio)pent-1-en-3-one; 2,3-Diketo-5-methylthiopentyl-1-phosphate; 2-Hydroxy-3-keto-5-methylthiopentenyl-1-phosphate; N-Acyl-L-homoserine lactone; 5'-S-Methyl-5'-thioinosine; gamma-L-Glutamyl-L-2-aminobutyrate; Ophthalmate; S-Methyl-1-thio-D-xylulose 5-phosphate

Modules complete in this genome
* Cysteine biosynthesis, serine => cysteine (M00021)

Related pathways
* Glycolysis / Gluconeogenesis; Alanine, aspartate and glutamate metabolism; Glycine, serine and threonine metabolism; Valine, leucine and isoleucine biosynthesis; Taurine and hypotaurine metabolism; Glutathione metabolism; Pyruvate metabolism; Propanoate metabolism; Pantothenate and CoA biosynthesis; Terpenoid backbone biosynthesis; Sulfur metabolism
